Cardiolipin Biosynthesis CL(18:1(9Z)/16:0/16:0/18:2(9Z,11Z)) (SMP0651939)

Organism: Rattus norvegicus
Category: Metabolite Pathway / Metabolic
Propagated by homology from SMP0214058

Description:
Cardiolipin (CL) is an important component of the inner mitochondrial membrane where it constitutes about 20% of the total lipid composition. It is essential for the optimal function of numerous enzymes that are involved in mitochondrial energy metabolism (Wikipedia). Cardiolipin biosynthesis occurs mainly in the mitochondria, but there also exists an alternative synthesis route for CDP-diacylglycerol that takes place in the endoplasmic reticulum. This second route may supplement this pathway. All membrane-localized enzymes are coloured dark green in the image. First, dihydroxyacetone phosphate (or glycerone phosphate) from glycolysis is used by the cytosolic enzyme glycerol-3-phosphate dehydrogenase [NAD(+)] to synthesize sn-glycerol 3-phosphate. Second, the mitochondrial outer membrane enzyme glycerol-3-phosphate acyltransferase esterifies an acyl-group to the sn-1 position of sn-glycerol 3-phosphate to form 1-acyl-sn-glycerol 3-phosphate (lysophosphatidic acid or LPA). Third, the enzyme 1-acyl-sn-glycerol-3-phosphate acyltransferase converts LPA into phosphatidic acid (PA or 1,2-diacyl-sn-glycerol 3-phosphate) by esterifying an acyl-group to the sn-2 position of the glycerol backbone. PA is then transferred to the inner mitochondrial membrane to continue cardiolipin synthesis. Fourth, magnesium-dependent phosphatidate cytidylyltransferase catalyzes the conversion of PA into CDP-diacylglycerol. Fifth, CDP-diacylglycerol--glycerol-3-phosphate 3-phosphatidyltransferase synthesizes phosphatidylglycerophosphate (PGP). Sixth, phosphatidylglycerophosphatase and protein-tyrosine phosphatase dephosphorylates PGP to form phosphatidylglycerol (PG). Last, cardiolipin synthase catalyzes the synthesis of cardiolipin by transferring a phosphatidyl group from a second CDP-diacylglycerol to PG. It requires a divalent metal cation cofactor.

References:
PMID 15057822, PMID 22673903, PMID 15489334, PMID 15632090